ecModel_batch (Yeast-Species-GEMs, ec_yHMPu5000034710_Kluyveromyces_dobzhanskii_GEM): Arginine and proline metabolism
Organism: an organism that the file does not name
41 reactions and 18 genes.

- acetaldehyde + H2O + NAD => acetate + 2 H+ + NADH in the mitochondrion. aldehyde dehydrogenase (acetylaldehyde, NAD) (EC 1.2.1.5), encoded by ALD4.
- acetaldehyde + H2O + NADP(+) => acetate + 2 H+ + NADPH in the mitochondrion. aldehyde dehydrogenase (acetylaldehyde, NADP) (EC 1.2.1.5), encoded by ALD5 or ALD4.
- H2O + indol-3-ylacetaldehyde + NAD => 2 H+ + indole-3-acetate + NADH in the mitochondrion. aldehyde dehydrogenase (indole-3-acetaldehyde, NAD) (EC 1.2.1.5), encoded by ALD4.
- H2O + indol-3-ylacetaldehyde + NADP(+) => 2 H+ + indole-3-acetate + NADPH in the mitochondrion. aldehyde dehydrogenase (indole-3-acetaldehyde, NADP) (EC 1.2.1.5), encoded by ALD5 or ALD4.
- 4-aminobutanal + H2O + NAD => gamma-aminobutyrate + 2 H+ + NADH in the mitochondrion. Aminobutyraldehyde dehydrogenase (EC 1.2.1.5), encoded by ALD4.
- cytosine + H+ + H2O => ammonium + uracil in the cytoplasm. cytosine deaminase (EC 3.5.4.1), encoded by FCY1.
- H2O + N(1)-acetylspermine + oxygen => 3-aminopropanal + hydrogen peroxide + N(1)-acetylspermidine in the cytoplasm. poylamine oxidase (EC 1.5.3.17), encoded by FMS1.
- H2O + N(1)-acetylspermidine + oxygen => 3-aminopropanal + hydrogen peroxide + N-acetylputrescine in the cytoplasm. polyamine oxidase (EC 1.5.3.17), encoded by FMS1.
- H+ + S-adenosyl-L-methionine + 0.0001634 prot_A0A0A8L2A9 => CO2 + S-adenosylmethioninamine in the cytoplasm. adenosylmethionine decarboxylase (No1), encoded by SPE2.
- putrescine + S-adenosylmethioninamine => 5'-S-methyl-5'-thioadenosine + H+ + spermidine in the cytoplasm. spermidine synthase (EC 2.5.1.16), encoded by SPE3.
- S-adenosylmethioninamine + spermidine => 5'-S-methyl-5'-thioadenosine + H+ + spermine in the cytoplasm. spermine synthase (EC 2.5.1.22), encoded by SPE4.
- H2O + oxygen + spermine => 3-aminopropanal + hydrogen peroxide + spermidine in the cytoplasm. poylamine oxidase (EC 1.5.3.17), encoded by FMS1.
- H2O + L-arginine + 5.1728e-07 prot_A0A0A8LAL4 => ornithine + urea in the cytoplasm. arginase (No1), encoded by CAR1.
- H+ + ornithine => CO2 + putrescine in the cytoplasm. ornithine decarboxylase (EC 4.1.1.17), encoded by SPE1.
- 2-oxoglutarate + ornithine + 6.4599e-05 prot_A0A0A8L256 => L-glutamate + L-glutamic 5-semialdehyde in the cytoplasm. ornithine transaminase (No1), encoded by CAR2.
- ATP + L-glutamate => ADP + L-gamma-glutamyl phosphate in the cytoplasm. glutamate 5-kinase (EC 2.7.2.11), encoded by PRO1.
- H+ + L-gamma-glutamyl phosphate + NADPH => L-glutamic 5-semialdehyde + NADP(+) + phosphate in the cytoplasm. glutamate-5-semialdehyde dehydrogenase (EC 1.2.1.41), encoded by PRO2.
- acetaldehyde + H2O + NADP(+) => acetate + 2 H+ + NADPH in the cytoplasm. aldehyde dehydrogenase (acetaldehyde, NADP) (EC 1.2.1.4), encoded by ALD6.
- H2O + indol-3-ylacetaldehyde + NADP(+) => 2 H+ + indole-3-acetate + NADPH in the cytoplasm. aldehyde dehydrogenase (indole-3-acetaldehyde, NADP) (EC 1.2.1.4), encoded by ALD6.
- L-glutamate + oxaloacetate => pmet_r_0216_REV in the cytoplasm. aspartate transaminase (reversible) (arm), encoded by AAT2 or AAT1.
- 4.8393e-07 prot_A0A0A8LBA8 + pmet_r_0216_REV => 2-oxoglutarate + L-aspartate in the cytoplasm. aspartate transaminase (reversible) (No1), encoded by AAT2.
- 2-oxoglutarate + erythro-4-hydroxy-L-glutamic acid => 4-hydroxy-2-oxoglutarate + L-glutamate in the cytoplasm. L-erythro-4-hydroxyglutamate:2-oxoglutarate aminotransferase (EC 2.6.1.1), encoded by AAT2.
- 2-oxoglutarate + L-aspartate => pmet_r_0216 in the cytoplasm. aspartate transaminase (arm), encoded by AAT2 or AAT1.
- pmet_r_0216 + 8.6266e-07 prot_A0A0A8LBA8 => L-glutamate + oxaloacetate in the cytoplasm. aspartate transaminase (No1), encoded by AAT2.
- pmet_r_0216 + 8.6266e-07 prot_A0A0A8LCR1 => L-glutamate + oxaloacetate in the cytoplasm. aspartate transaminase (No2), encoded by AAT1.
- 4.8393e-07 prot_A0A0A8LCR1 + pmet_r_0216_REV => 2-oxoglutarate + L-aspartate in the cytoplasm. aspartate transaminase (reversible) (No2), encoded by AAT1.
- 1-pyrroline-3-hydroxy-5-carboxylic acid + 2 H+ + NADPH + 4.0026e-07 prot_A0A0A8L4I0 => L-proline + NADP(+) in the cytoplasm. L-hydroxyproline reductase (NADP) (No1), encoded by PRO3.
- FAD [mitochondrion] + L-proline [mitochondrion] + 0.00015319 prot_A0A0A8L527 [cytoplasm] => 1-pyrroline-5-carboxylate [mitochondrion] + FADH2 [mitochondrion]. proline oxidase (NAD) (No1), encoded by PUT1.
- 1-pyrroline-5-carboxylate [mitochondrion] + 2 H2O [mitochondrion] + NAD [mitochondrion] + 0.00018519 prot_A0A0A8L4N4 [cytoplasm] => H+ [mitochondrion] + L-glutamate [mitochondrion] + NADH [mitochondrion]. 1-pyrroline-5-carboxylate dehydrogenase (No1), encoded by PUT2.
- L-glutamate [mitochondrion] + oxaloacetate [mitochondrion] + 4.8393e-07 prot_A0A0A8LCR1 [cytoplasm] => 2-oxoglutarate [mitochondrion] + L-aspartate [mitochondrion]. aspartate transaminase (No1), encoded by AAT1.
- 2-oxoglutarate [mitochondrion] + erythro-4-hydroxy-L-glutamic acid [mitochondrion] + 8.6266e-07 prot_A0A0A8LCR1 [cytoplasm] => 4-hydroxy-2-oxoglutarate [mitochondrion] + L-glutamate [mitochondrion]. L-erythro-4-hydroxyglutamate:2-oxoglutarate aminotransferase (No1), encoded by AAT1.
- H+ [mitochondrion] + L-glutamate [mitochondrion] + NADH [mitochondrion] + 0.00018519 prot_A0A0A8L4N4 [cytoplasm] => 1-pyrroline-5-carboxylate [mitochondrion] + 2 H2O [mitochondrion] + NAD [mitochondrion]. 1-pyrroline-5-carboxylate dehydrogenase (reversible) (No1), encoded by PUT2.
- 1-pyrroline-5-carboxylate + 2 H+ + NADPH + 4.0026e-07 prot_A0A0A8L4I0 => L-proline + NADP(+) in the cytoplasm. pyrroline-5-carboxylate reductase (No1), encoded by PRO3.
- 2-oxoglutarate + L-aspartate => L-glutamate + oxaloacetate in the peroxisome. aspartate transaminase (EC 2.6.1.1), encoded by AAT2.
- 3-(4-hydroxyphenyl)pyruvate + L-glutamate => 2-oxoglutarate + L-tyrosine in the peroxisome. tyrosine transaminase (EC 2.6.1.1), encoded by AAT2.
- 2-oxoglutarate + erythro-4-hydroxy-L-glutamic acid => 4-hydroxy-2-oxoglutarate + L-glutamate in the peroxisome. L-erythro-4-hydroxyglutamate:2-oxoglutarate aminotransferase (EC 2.6.1.1), encoded by AAT2.
- L-glutamate + oxaloacetate => 2-oxoglutarate + L-aspartate in the peroxisome. aspartate transaminase (reversible) (EC 2.6.1.1), encoded by AAT2.
- 1-pyrroline-3-hydroxy-5-carboxylic acid [mitochondrion] + 2 H2O [mitochondrion] + NAD [mitochondrion] + 0.00018519 prot_A0A0A8L4N4 [cytoplasm] => erythro-4-hydroxy-L-glutamic acid [mitochondrion] + H+ [mitochondrion] + NADH [mitochondrion]. L-1-pyrroline-3-hydroxy-5-carboxylate dehydrogenase (No1), encoded by PUT2.
- erythro-4-hydroxy-L-glutamic acid [mitochondrion] + H+ [mitochondrion] + NADH [mitochondrion] + 0.00018519 prot_A0A0A8L4N4 [cytoplasm] => 1-pyrroline-3-hydroxy-5-carboxylic acid [mitochondrion] + 2 H2O [mitochondrion] + NAD [mitochondrion]. L-1-pyrroline-3-hydroxy-5-carboxylate dehydrogenase (reversible) (No1), encoded by PUT2.
- erythro-4-hydroxy-L-glutamic acid [mitochondrion] + 2 H+ [mitochondrion] + NADH [mitochondrion] + 0.00018519 prot_A0A0A8L4N4 [cytoplasm] => H2O [mitochondrion] + L-4-hydroxyglutamic semialdehyde [mitochondrion] + NAD [mitochondrion]. L-4-hydroxyglutamate semialdehyde dehydrogenase (reversible) (No1), encoded by PUT2.
- H2O [mitochondrion] + L-4-hydroxyglutamic semialdehyde [mitochondrion] + NAD [mitochondrion] + 0.00018519 prot_A0A0A8L4N4 [cytoplasm] => erythro-4-hydroxy-L-glutamic acid [mitochondrion] + 2 H+ [mitochondrion] + NADH [mitochondrion]. L-4-hydroxyglutamate semialdehyde dehydrogenase (No1), encoded by PUT2.